AGORA 1.03 Delftia acidovorans SPH-1: Thiamine metabolism
Organism: Delftia acidovorans SPH-1
10 reactions and 8 genes.

reaction | equation | compartment | EC | gene rule | PMID
4-amino-5-hydroxymethyl-2-methylpyrimidine synthetase | 5-amino-1-(5-phospho-D-ribosyl)imidazole + H2O => 4-Amino-5-hydroxymethyl-2-methylpyrimidine + glycolaldehyde + 0.5 O2 + phosphate | cytosol | - | g.1274.peg.1794 | -
hydroxymethylpyrimidine kinase (ATP) | 4-Amino-5-hydroxymethyl-2-methylpyrimidine + ATP => 4-Amino-2-methyl-5-phosphomethylpyrimidine + ADP + H+ | cytosol | 2.7.1.49 | 398578.3.peg.1567 or 398578.3.peg.3285 | -
phosphomethylpyrimidine kinase | 4-Amino-2-methyl-5-phosphomethylpyrimidine + ATP => 2-Methyl-4-amino-5-hydroxymethylpyrimidine diphosphate + ADP | cytosol | 2.7.4.7 | 398578.3.peg.1567 or 398578.3.peg.3285 | -
thiamine-phosphate diphosphorylase | 2-Methyl-4-amino-5-hydroxymethylpyrimidine diphosphate + 4-Methyl-5-(2-phosphoethyl)-thiazole + H+ => Diphosphate + Thiamin monophosphate | cytosol | 2.5.1.3 | 398578.3.peg.3281 | -
thiamine-phosphate kinase | ATP + Thiamin monophosphate => ADP + Thiamine diphosphate | cytosol | 2.7.4.16 | g.1274.peg.5837 | -
4-amino-2-methyl-5-phosphomethylpyrimidine synthetase | 5-amino-1-(5-phospho-D-ribosyl)imidazole + H2O + NAD+ => 4-Amino-2-methyl-5-phosphomethylpyrimidine + 2 Formate + 3 H+ + NADH | cytosol | - | 398578.3.peg.2304 | -
Glycine oxidase | Glycine + O2 => Hydrogen peroxide + Iminoglycine | cytosol | - | g.1274.peg.2392 | -
GLYO1 | Glycine + H2O + O2 => glyoxylate + Hydrogen peroxide + Ammonium | cytosol | - | g.1274.peg.2392 | -
thiazole phosphate synthesis | ATP + L-cysteine + 1-deoxy-D-xylulose 5-phosphate + L-tyrosine => 4-Hydroxy-benzyl alcohol + 4-Methyl-5-(2-phosphoethyl)-thiazole + L-alanine + AMP + CO2 + H2O + H+ + Diphosphate | cytosol | - | 398578.3.peg.3282 | -
Thiamin Pyrophosphokinase (Ec 2.7.6.2) | ATP + Thiamin => AMP + H+ + Thiamine diphosphate | cytosol | 2.7.6.2 | unknown gene | -

Genes: g.1274.peg.1794, 398578.3.peg.2304, g.1274.peg.2392, 398578.3.peg.1567, 398578.3.peg.3285, 398578.3.peg.3282, g.1274.peg.5837, 398578.3.peg.3281